Nicotinate and nicotinamide metabolism - Burkholderia pseudomallei BPC006
KEGG pathway bpq00760
Organism: Burkholderia pseudomallei BPC006 (Prokaryotes > Bacteria > Betaproteobacteria > Burkholderia)
Projected from a reference pathway through KEGG orthologs, so not all of it need apply to this organism.
Only part of this genome's gene assignments is listed here.
Class: Metabolism > Metabolism of cofactors and vitamins

[Reactions]
* Quinolinate => Nicotinate D-ribonucleotide. Nicotinate D-ribonucleotide + Diphosphate + CO2 <=> Quinolinate + 5-Phospho-alpha-D-ribose 1-diphosphate (R03348, EC 2.4.2.19). Catalysed by nicotinate-nucleotide pyrophosphorylase (carboxylating): BPC006_I0966.
* Nicotinate D-ribonucleotide => Nicotinate D-ribonucleoside. Nicotinate D-ribonucleotide + H2O <=> Nicotinate D-ribonucleoside + Orthophosphate (R03346, EC 3.1.3.5). Catalysed by 5'/3'-nucleotidase: BPC006_I2283.
* NAD+ <=> NADP+. NADPH + NAD+ + H+ <=> NADP+ + NADH + H+ (R13176, EC 7.1.1.1). Catalysed by proton-translocating NAD(P)+ transhydrogenase subunit beta: BPC006_I3434.
* Nicotinamide D-ribonucleotide => Nicotinamide-beta-riboside. Nicotinamide D-ribonucleotide + H2O <=> Nicotinamide-beta-riboside + Orthophosphate (R02323, EC 3.1.3.5). Catalysed by 5'/3'-nucleotidase: BPC006_I2283.
